A KEGG organism pathway
Organism: Taylorella equigenitalis ATCC 35865 (Prokaryotes > Bacteria > Betaproteobacteria > Taylorella)
Derived from the reference map by orthology, which does not show that the pathway is active here.

Reaction sequence 1 (genes listed for only part of it)
(1) D-Glyceraldehyde 3-phosphate + Pyruvate <=> 1-Deoxy-D-xylulose 5-phosphate. Pyruvate + D-Glyceraldehyde 3-phosphate <=> 1-Deoxy-D-xylulose 5-phosphate + CO2 (R05636, EC 2.2.1.7). Catalysed by 1-deoxy-D-xylulose-5-phosphate synthase: dxs (KUI_1078).
(2) 1-Deoxy-D-xylulose 5-phosphate => 2-C-Methyl-D-erythritol 4-phosphate. 2-C-Methyl-D-erythritol 4-phosphate + NADP+ <=> 1-Deoxy-D-xylulose 5-phosphate + NADPH + H+ (R05688, EC 1.1.1.267). Catalysed by 1-deoxy-D-xylulose-5-phosphate reductoisomerase: dxr (KUI_0800).
(3) 2-C-Methyl-D-erythritol 4-phosphate => 4-(Cytidine 5'-diphospho)-2-C-methyl-D-erythritol. 2-C-Methyl-D-erythritol 4-phosphate + CTP <=> 4-(Cytidine 5'-diphospho)-2-C-methyl-D-erythritol + Diphosphate (R05633, EC 2.7.7.60). Catalysed by 2-C-methyl-D-erythritol 4-phosphate cytidylyltransferase / 2-C-methyl-D-erythritol 2,4-cyclodiphosphate synthase: ispDF (KUI_0462).
(4) 4-(Cytidine 5'-diphospho)-2-C-methyl-D-erythritol => 2-Phospho-4-(cytidine 5'-diphospho)-2-C-methyl-D-erythritol. 4-(Cytidine 5'-diphospho)-2-C-methyl-D-erythritol + ATP <=> 2-Phospho-4-(cytidine 5'-diphospho)-2-C-methyl-D-erythritol + ADP (R05634, EC 2.7.1.148). Catalysed by 4-diphosphocytidyl-2-C-methyl-D-erythritol kinase: ispE (KUI_0349).
(5) 2-Phospho-4-(cytidine 5'-diphospho)-2-C-methyl-D-erythritol => 2-C-Methyl-D-erythritol 2,4-cyclodiphosphate. 2-Phospho-4-(cytidine 5'-diphospho)-2-C-methyl-D-erythritol <=> 2-C-Methyl-D-erythritol 2,4-cyclodiphosphate + CMP (R05637, EC 4.6.1.12). Catalysed by 2-C-methyl-D-erythritol 4-phosphate cytidylyltransferase / 2-C-methyl-D-erythritol 2,4-cyclodiphosphate synthase: ispDF.
(6) 2-C-Methyl-D-erythritol 2,4-cyclodiphosphate => 1-Hydroxy-2-methyl-2-butenyl 4-diphosphate. 2-C-Methyl-D-erythritol 2,4-cyclodiphosphate + 2 Reduced ferredoxin <=> 1-Hydroxy-2-methyl-2-butenyl 4-diphosphate + H2O + 2 Oxidized ferredoxin (R08689, EC 1.17.7.1). Catalysed by (E)-4-hydroxy-3-methylbut-2-enyl-diphosphate synthase: ispG (KUI_0923). Alternatively: 1-Hydroxy-2-methyl-2-butenyl 4-diphosphate + H2O + Oxidized flavodoxin <=> 2-C-Methyl-D-erythritol 2,4-cyclodiphosphate + Reduced flavodoxin (R10859, EC 1.17.7.3). Catalysed by (E)-4-hydroxy-3-methylbut-2-enyl-diphosphate synthase: ispG.
(7) 1-Hydroxy-2-methyl-2-butenyl 4-diphosphate => Isopentenyl diphosphate. 1-Hydroxy-2-methyl-2-butenyl 4-diphosphate + 2 Reduced ferredoxin + 2 H+ <=> Isopentenyl diphosphate + 2 Oxidized ferredoxin + H2O (R05884, EC 1.17.7.4). Catalysed by 4-hydroxy-3-methylbut-2-en-1-yl diphosphate reductase: ispH (KUI_0528).
(8) Isopentenyl diphosphate <=> Dimethylallyl diphosphate. Reaction R01123. No gene is listed for this step.

Reaction sequence 2 (genes listed for only part of it)
(1) Dimethylallyl diphosphate + Isopentenyl diphosphate => Geranyl diphosphate. Dimethylallyl diphosphate + Isopentenyl diphosphate <=> Diphosphate + Geranyl diphosphate (R01658, EC 2.5.1.1). Catalysed by farnesyl diphosphate synthase: KUI_1079.
(2) Geranyl diphosphate + Isopentenyl diphosphate => trans,trans-Farnesyl diphosphate. Geranyl diphosphate + Isopentenyl diphosphate <=> Diphosphate + trans,trans-Farnesyl diphosphate (R02003, EC 2.5.1.10). Catalysed by farnesyl diphosphate synthase: KUI_1079.
(3) trans,trans-Farnesyl diphosphate + Isopentenyl diphosphate => Geranylgeranyl diphosphate. Reaction R02061. No gene is listed for this step.

Further reactions
* trans-Anhydromevalonate 5-phosphate => Isopentenyl phosphate. trans-Anhydromevalonate 5-phosphate <=> Isopentenyl phosphate + CO2 (R12895, EC 4.1.1.126). Catalysed by flavin prenyltransferase: KUI_0283.
* 1-Hydroxy-2-methyl-2-butenyl 4-diphosphate => Dimethylallyl diphosphate. Dimethylallyl diphosphate + 2 Oxidized ferredoxin + H2O <=> 1-Hydroxy-2-methyl-2-butenyl 4-diphosphate + 2 Reduced ferredoxin + 2 H+ (R08210, EC 1.17.7.4). Catalysed by 4-hydroxy-3-methylbut-2-en-1-yl diphosphate reductase: ispH.
* trans,trans-Farnesyl diphosphate => di-trans,poly-cis-Undecaprenyl diphosphate. trans,trans-Farnesyl diphosphate + 8 Isopentenyl diphosphate <=> di-trans,poly-cis-Undecaprenyl diphosphate + 8 Diphosphate (R06447, EC 2.5.1.31). Catalysed by undecaprenyl diphosphate synthase: uppS (KUI_0798).
* trans,trans-Farnesyl diphosphate => all-trans-Octaprenyl diphosphate. trans,trans-Farnesyl diphosphate + 5 Isopentenyl diphosphate <=> all-trans-Octaprenyl diphosphate + 5 Diphosphate (R09248, EC 2.5.1.90). Catalysed by octaprenyl-diphosphate synthase: ispB (KUI_0208).

Name of this pathway: Terpenoid backbone biosynthesis - Taylorella equigenitalis ATCC 35865
KEGG pathway tea00900
Class: Metabolism > Metabolism of terpenoids and polyketides
